Valine, leucine and isoleucine biosynthesis in Pseudomonas fluorescens F113
Subsystem of Path2Models BMID000000141042, a genome-scale metabolic model of Pseudomonas fluorescens F113. It holds 24 reactions and 32 genes.
The model assigns no subsystems; reactions are grouped by the KEGG pathway of their KEGG reaction, so a group may be only a fragment of its pathway. Arrows are two-way because the pipeline did not curate directions.

1. R03898 (MNXR15483_i), EC 4.2.1.35
   H2O + citraconate(2-) <-> D-erythro-3-methylmalate(2-)  (intracellular)
   Genes: PSF113_1904 or PSF113_1905 or PSF113_3577 or PSF113_3578

2. (2R,3S)-3-methylmalate:NAD+ oxidoreductase (MNXR14719_i), EC 1.1.1.85, 1.1.1.n5
   NADH(2-) + CO(2) + 2-oxobutanoate <-> D-erythro-3-methylmalate(2-) + NAD(+)  (intracellular)
   Genes: PSF113_1907

3. L-leucine:NAD+ oxidoreductase (deaminating) (MNXR5732_i), EC 1.4.1.9
   H(+) + NADH(2-) + NH4(+) + 4-methyl-2-oxopentanoate <-> L-leucine zwitterion + H2O + NAD(+)  (intracellular)
   Genes: PSF113_4858 or PSF113_2342 or MetaCyc_GJXA_4889_MONOMER

4. L-Leucine:2-oxoglutarate aminotransferase (MNXR31792_i), EC 2.6.1.42, 2.6.1.6, 2.6.1.67
   4-methyl-2-oxopentanoate + L-glutamate <-> L-leucine zwitterion + 2-oxoglutarate  (intracellular)
   Genes: PSF113_2342 or PSF113_4858 or MetaCyc_GJXA_2363_MONOMER

5. L-Valine:2-oxoglutarate aminotransferase (MNXR32586_i), EC 2.6.1.42, 2.6.1.6
   3-methyl-2-oxobutanoate + L-glutamate <-> L-valine zwitterion + 2-oxoglutarate  (intracellular)
   Genes: PSF113_2342 or PSF113_1710 or PSF113_4858 or MetaCyc_GJXA_2363_MONOMER

6. L-Isoleucine:2-oxoglutarate aminotransferase (MNXR31743_i), EC 2.6.1.42, 2.6.1.67
   2-oxoglutarate + L-isoleucine zwitterion <-> (S)-3-methyl-2-oxovalerate + L-glutamate  (intracellular)
   Genes: PSF113_2342 or PSF113_4858 or MetaCyc_GJXA_2363_MONOMER

7. (R)-2,3-Dihydroxy-3-methylpentanoate hydro-lyase (MNXR1536_i), EC 4.2.1.9
   H2O + (S)-3-methyl-2-oxovalerate <-> (2R,3R)-2,3-dihydroxy-3-methylpentanoate  (intracellular)
   Genes: PSF113_2471 or PSF113_3645 or PSF113_5574 or MetaCyc_GJXA_5611_MONOMER

8. (R)-2,3-Dihydroxy-3-methylpentanoate:NADP+ oxidoreductase (isomerizing) (MNXR15892_i), EC 1.1.1.86
   H(+) + (R)-3-hydroxy-3-methyl-2-oxopentanoate + NADPH <-> (2R,3R)-2,3-dihydroxy-3-methylpentanoate + NADP(+)  (intracellular)
   Genes: PSF113_4970

9. (R)-2,3-Dihydroxy-3-methylbutanoate:NADP+ oxidoreductase (isomerizing) (MNXR15675_i), EC 1.1.1.86
   H(+) + 3-hydroxy-3-methyl-2-oxobutanoate + NADPH <-> NADP(+) + 2,3-dihydroxy-3-methylbutanoate  (intracellular)
   Genes: PSF113_4970

10. 2,3-Dihydroxy-3-methylbutanoate hydro-lyase (MNXR1535_i), EC 4.2.1.9
   2,3-dihydroxy-3-methylbutanoate <-> H2O + 3-methyl-2-oxobutanoate  (intracellular)
   Genes: PSF113_2471 or PSF113_3645 or PSF113_5574 or MetaCyc_GJXA_5611_MONOMER

11. acetyl-CoA:3-methyl-2-oxobutanoate C-acetyltransferase (thioester-hydrolysing, carboxymethyl-forming) (MNXR3135_i), EC 2.3.3.13, 4.1.3.12
   H2O + acetyl-CoA(4-) + 3-methyl-2-oxobutanoate <-> H(+) + CoA + (2S)-2-isopropylmalate(2-)  (intracellular)
   Genes: PSF113_0808 or PSF113_1031 or MetaCyc_GJXA_1047_MONOMER

12. 2-Isopropylmalate hydro-lyase (MNXR3134_i), EC 4.2.1.33
   (2S)-2-isopropylmalate(2-) <-> 2-isopropylmaleate(2-) + H2O  (intracellular)
   Genes: PSF113_1904 or PSF113_1905 or PSF113_3577 or PSF113_3578 or MetaCyc_GJXA_3598_MONOMER or MetaCyc_GJXA_3599_MONOMER

13. 3-Isopropylmalate hydro-lyase (MNXR3133_i), EC 4.2.1.33
   (2R,3S)-3-isopropylmalate(2-) <-> 2-isopropylmaleate(2-) + H2O  (intracellular)
   Genes: PSF113_1904 or PSF113_1905 or PSF113_3577 or PSF113_3578 or MetaCyc_GJXA_3598_MONOMER or MetaCyc_GJXA_3599_MONOMER

14. L-Valine:pyruvate aminotransferase (MNXR5342_i), EC 2.6.1.66
   3-methyl-2-oxobutanoate + L-alanine zwitterion <-> L-valine zwitterion + pyruvate  (intracellular)
   Genes: PSF113_1710 or PSF113_2342 or PSF113_4858

15. pyruvate:2-oxobutanoate acetaldehydetransferase (decarboxylating) (MNXR385_i), EC 2.2.1.6, 4.1.3.18
   H(+) + 2-oxobutanoate + pyruvate <-> (S)-2-hydroxy-2-ethyl-3-oxobutanoate + CO(2)  (intracellular)
   Genes: PSF113_2486 or PSF113_4672 or PSF113_4971 or PSF113_4972 or MetaCyc_GJXA_2506_MONOMER or MetaCyc_GJXA_4702_MONOMER

16. (S)-2-Aceto-2-hydroxybutanoate:NADP+ oxidoreductase (isomerizing) (MNXR15893_i), EC 1.1.1.86, 5.4.99.3
   (S)-2-hydroxy-2-ethyl-3-oxobutanoate <-> (R)-3-hydroxy-3-methyl-2-oxopentanoate  (intracellular)
   Genes: PSF113_4970

17. pyruvate:pyruvate acetaldehydetransferase (decarboxylating) (MNXR392_i), EC 2.2.1.6, 4.1.3.18
   H(+) + 2 pyruvate <-> CO(2) + 2-acetyllactate  (intracellular)
   Genes: PSF113_2486 or PSF113_4672 or PSF113_4971 or PSF113_4972 or MetaCyc_GJXA_2506_MONOMER or MetaCyc_GJXA_4702_MONOMER

18. 2-Acetolactate methylmutase (MNXR6714_i), EC 1.1.1.86, 5.4.99.3
   3-hydroxy-3-methyl-2-oxobutanoate <-> 2-acetyllactate  (intracellular)
   Genes: PSF113_4970

19. R01652 (MNXR3962_i), EC 1.1.1.85
   H(+) + (2S)-2-isopropyl-3-oxosuccinate(2-) <-> CO(2) + 4-methyl-2-oxopentanoate  (intracellular)
   Genes: PSF113_1907

20. L-Valine:NAD+ oxidoreductase(deaminating) (MNXR14818_i), EC 1.4.1.23, 1.4.1.9
   H(+) + NADH(2-) + NH4(+) + 3-methyl-2-oxobutanoate <-> L-valine zwitterion + H2O + NAD(+)  (intracellular)
   Genes: PSF113_4858 or PSF113_1710 or PSF113_2342

21. 3-Isopropylmalate:NAD+ oxidoreductase (MNXR3132_i), EC 1.1.1.85
   H(+) + NADH(2-) + (2S)-2-isopropyl-3-oxosuccinate(2-) <-> NAD(+) + (2R,3S)-3-isopropylmalate(2-)  (intracellular)
   Genes: PSF113_1907 or MetaCyc_GJXA_1925_MONOMER

22. L-Isoleucine:NAD+ oxidoreductase(deaminating) (MNXR14982_i), EC 1.4.1.9
   H2O + L-isoleucine zwitterion + NAD(+) <-> H(+) + NADH(2-) + NH4(+) + (S)-3-methyl-2-oxovalerate  (intracellular)
   Genes: PSF113_4858 or PSF113_2342

23. L-threonine ammonia-lyase (2-oxobutanoate-forming) (MNXR5058_i), EC 4.3.1.19
   NH4(+) + 2-oxobutanoate <-> L-threonine zwitterion  (intracellular)
   Genes: PSF113_0250 or PSF113_2702 or PSF113_3059 or PSF113_4818 or MetaCyc_GJXA_3080_MONOMER

24. (R)-2-Methylmalate hydro-lyase (MNXR7636_i), EC 4.2.1.35
   H2O + citraconate(2-) <-> D-citramalate(2-)  (intracellular)
   Genes: PSF113_1904 or PSF113_1905 or PSF113_3577 or PSF113_3578

Genes: PSF113_0250, PSF113_2702, PSF113_3059, PSF113_4818, MetaCyc_GJXA_3080_MONOMER, PSF113_4858, PSF113_2342, MetaCyc_GJXA_4889_MONOMER, PSF113_1710, MetaCyc_GJXA_2363_MONOMER, PSF113_1904, PSF113_1905, PSF113_3577, PSF113_3578, PSF113_1907, PSF113_4970, MetaCyc_GJXA_3598_MONOMER, MetaCyc_GJXA_3599_MONOMER, MetaCyc_GJXA_1925_MONOMER, PSF113_0808, PSF113_1031, MetaCyc_GJXA_1047_MONOMER, PSF113_2471, PSF113_3645, PSF113_5574, MetaCyc_GJXA_5611_MONOMER, PSF113_2486, PSF113_4672, PSF113_4971, PSF113_4972, MetaCyc_GJXA_2506_MONOMER, MetaCyc_GJXA_4702_MONOMER